A KEGG organism pathway
Organism: Mycoplasma parvum (Prokaryotes > Bacteria > Mycoplasmatota > Mycoplasma)
Projected from a reference pathway through KEGG orthologs, so not all of it need apply to this organism.
Only part of this genome's gene assignments is listed here.

Reaction sequence 1:
Step 1: Glycerone phosphate <=> D-Glyceraldehyde 3-phosphate. D-Glyceraldehyde 3-phosphate <=> Glycerone phosphate (R01015, EC 5.3.1.1). Catalysed by triosephosphate isomerase (TIM): PRV_02845.
Step 2: D-Glyceraldehyde 3-phosphate <=> 3-Phospho-D-glyceroyl phosphate. D-Glyceraldehyde 3-phosphate + Orthophosphate + NAD+ <=> 3-Phospho-D-glyceroyl phosphate + NADH + H+ (R01061, EC 1.2.1.12). Catalysed by glyceraldehyde 3-phosphate dehydrogenase (phosphorylating): PRV_00320.
Step 3: 3-Phospho-D-glyceroyl phosphate <=> 3-Phospho-D-glycerate. ATP + 3-Phospho-D-glycerate <=> ADP + 3-Phospho-D-glyceroyl phosphate (R01512, EC 2.7.2.3). Catalysed by phosphoglycerate kinase: PRV_00325.
Step 4: 3-Phospho-D-glycerate <=> 2-Phospho-D-glycerate. 2-Phospho-D-glycerate <=> 3-Phospho-D-glycerate (R01518, EC 5.4.2.12). Catalysed by 2,3-bisphosphoglycerate-independent phosphoglycerate mutase: PRV_02840.
Step 5: 2-Phospho-D-glycerate <=> Phosphoenolpyruvate. 2-Phospho-D-glycerate <=> Phosphoenolpyruvate + H2O (R00658, EC 4.2.1.11). Catalysed by enolase 1/2/3: PRV_02135.
Step 6: Phosphoenolpyruvate => Pyruvate. ATP + Pyruvate <=> ADP + Phosphoenolpyruvate (R00200, EC 2.7.1.40). Catalysed by pyruvate kinase: PRV_02125.

Reaction sequence 2 (genes listed for only part of it):
Step 1: alpha-D-Glucose => alpha-D-Glucose 6-phosphate. Reaction R01786 or R02189 or R09085.
Step 2: alpha-D-Glucose 6-phosphate <=> D-Fructose 6-phosphate (R13199, EC 5.3.1.9). Catalysed by glucose-6-phosphate isomerase: PRV_00070.
Step 3: D-Fructose 6-phosphate => D-Fructose 1,6-bisphosphate. ATP + D-Fructose 6-phosphate <=> ADP + D-Fructose 1,6-bisphosphate (R00756, EC 2.7.1.11). Catalysed by 6-phosphofructokinase 1: PRV_02130.
Step 4: D-Fructose 1,6-bisphosphate <=> Glycerone phosphate + D-Glyceraldehyde 3-phosphate (R01068, EC 4.1.2.13). Catalysed by fructose-bisphosphate aldolase, class II: PRV_01460.
Step 5: Glycerone phosphate <=> D-Glyceraldehyde 3-phosphate. Reaction R01015 (PRV_02845), as in step 1 of reaction sequence 1.
Step 6: D-Glyceraldehyde 3-phosphate <=> 3-Phospho-D-glyceroyl phosphate. Reaction R01061 (PRV_00320), as in step 2 of reaction sequence 1.
Step 7: 3-Phospho-D-glyceroyl phosphate <=> 3-Phospho-D-glycerate. Reaction R01512 (PRV_00325), as in step 3 of reaction sequence 1.
Step 8: 3-Phospho-D-glycerate <=> 2-Phospho-D-glycerate. Reaction R01518 (PRV_02840), as in step 4 of reaction sequence 1.
Step 9: 2-Phospho-D-glycerate <=> Phosphoenolpyruvate. Reaction R00658 (PRV_02135), as in step 5 of reaction sequence 1.
Step 10: Phosphoenolpyruvate => Pyruvate. Reaction R00200 (PRV_02125), as in step 6 of reaction sequence 1.

Further reactions:
- D-Erythrose 4-phosphate + Glycerone phosphate => Sedoheptulose 1,7-bisphosphate. Sedoheptulose 1,7-bisphosphate <=> Glycerone phosphate + D-Erythrose 4-phosphate (R01829, EC 4.1.2.13). Catalysed by fructose-bisphosphate aldolase, class II: PRV_01460.
- D-Ribose 5-phosphate <=> 5-Phospho-alpha-D-ribose 1-diphosphate. ATP + D-Ribose 5-phosphate <=> AMP + 5-Phospho-alpha-D-ribose 1-diphosphate (R01049, EC 2.7.6.1). Catalysed by ribose-phosphate pyrophosphokinase: PRV_00080.
- D-Glyceraldehyde 3-phosphate => 3-Phospho-D-glycerate. D-Glyceraldehyde 3-phosphate + NADP+ + H2O <=> 3-Phospho-D-glycerate + NADPH + H+ (R01058, EC 1.2.1.9). Catalysed by glyceraldehyde-3-phosphate dehydrogenase (NADP+): PRV_00150.
- alpha-D-Glucose 6-phosphate <=> beta-D-Fructose 6-phosphate (R02740, EC 5.3.1.9). Catalysed by glucose-6-phosphate isomerase: PRV_00070.

The pathway described above: Carbon metabolism - Mycoplasma parvum
KEGG pathway mpv01200
Class: Pathway map

Modules complete in this genome:
- Glycolysis, core module involving three-carbon compounds (M00002)
- PRPP biosynthesis, ribose-5P => PRPP (M00005)
